# beta-Alanine metabolism - Halorhabdus sp. CBA1104
KEGG pathway hala00410
Organism: Halorhabdus sp. CBA1104 (Prokaryotes > Archaea > Methanobacteriota > Halorhabdus)
Projected from a reference pathway through KEGG orthologs, so not all of it need apply to this organism.
Class: Metabolism > Metabolism of other amino acids

Reactions
- beta-Alanine => D-4'-Phosphopantothenate. ATP + (R)-4-Phosphopantoate + beta-Alanine <=> AMP + Diphosphate + D-4'-Phosphopantothenate (R09379, EC 6.3.2.36). Catalysed by 4-phosphopantoate---beta-alanine ligase: Hrd1104_02055.
- L-Aspartate => beta-Alanine. L-Aspartate <=> beta-Alanine + CO2 (R00489, EC 4.1.1.11). Catalysed by tyrosine decarboxylase / aspartate 1-decarboxylase: mfnA (Hrd1104_02165).
